2-Oxocarboxylic acid metabolism - Sphingomonas piscis
KEGG pathway spii01210
Organism: Sphingomonas piscis (Prokaryotes > Bacteria > Alphaproteobacteria > Sphingomonas)
Projected from a reference pathway through KEGG orthologs, so not all of it need apply to this organism.
Class: Pathway map

[Valine/isoleucine biosynthesis, pyruvate => valine / 2-oxobutanoate => isoleucine (module M00019, complete in this genome)]
(1) Pyruvate => (S)-2-Acetolactate. (S)-2-Acetolactate + CO2 <=> 2 Pyruvate (R00226, EC 2.2.1.6). Catalysed by acetolactate synthase I/II/III large subunit: G7077_04800; acetolactate synthase II small subunit: G7077_04805.
(2) (S)-2-Acetolactate <=> 3-Hydroxy-3-methyl-2-oxobutanoic acid (R05071, EC 1.1.1.86). Catalysed by ketol-acid reductoisomerase: ilvC (G7077_04795).
(3) 3-Hydroxy-3-methyl-2-oxobutanoic acid => (R)-2,3-Dihydroxy-3-methylbutanoate. (R)-2,3-Dihydroxy-3-methylbutanoate + NADP+ <=> 3-Hydroxy-3-methyl-2-oxobutanoic acid + NADPH + H+ (R04440, EC 1.1.1.86). Catalysed by ketol-acid reductoisomerase: ilvC.
- Alternative to steps 2-3: (S)-2-Acetolactate => (R)-2,3-Dihydroxy-3-methylbutanoate. (R)-2,3-Dihydroxy-3-methylbutanoate + NADP+ <=> (S)-2-Acetolactate + NADPH + H+ (R04439, EC 1.1.1.86). Catalysed by ketol-acid reductoisomerase: ilvC.
(4) (R)-2,3-Dihydroxy-3-methylbutanoate => 3-Methyl-2-oxobutanoic acid. (R)-2,3-Dihydroxy-3-methylbutanoate <=> 3-Methyl-2-oxobutanoic acid + H2O (R04441, EC 4.2.1.9). Catalysed by dihydroxy-acid dehydratase: G7077_04790.
(5) 3-Methyl-2-oxobutanoic acid <=> L-Valine. L-Valine + 2-Oxoglutarate <=> 3-Methyl-2-oxobutanoic acid + L-Glutamate (R01214, EC 2.6.1.42). Catalysed by branched-chain amino acid aminotransferase: G7077_02175, G7077_04760.
(6) New starting compound: 2-Oxobutanoate => (S)-2-Aceto-2-hydroxybutanoate. Pyruvate + 2-Oxobutanoate <=> (S)-2-Aceto-2-hydroxybutanoate + CO2 (R08648, EC 2.2.1.6). Catalysed by acetolactate synthase I/II/III large subunit: G7077_04800; acetolactate synthase II small subunit: G7077_04805.
(7) (S)-2-Aceto-2-hydroxybutanoate <=> (R)-3-Hydroxy-3-methyl-2-oxopentanoate (R05069, EC 1.1.1.86). Catalysed by ketol-acid reductoisomerase: ilvC.
(8) (R)-3-Hydroxy-3-methyl-2-oxopentanoate => (R)-2,3-Dihydroxy-3-methylpentanoate. (R)-2,3-Dihydroxy-3-methylpentanoate + NADP+ <=> (R)-3-Hydroxy-3-methyl-2-oxopentanoate + NADPH + H+ (R05068, EC 1.1.1.86). Catalysed by ketol-acid reductoisomerase: ilvC.
(9) (R)-2,3-Dihydroxy-3-methylpentanoate => (S)-3-Methyl-2-oxopentanoic acid. (R)-2,3-Dihydroxy-3-methylpentanoate <=> (S)-3-Methyl-2-oxopentanoic acid + H2O (R05070, EC 4.2.1.9). Catalysed by dihydroxy-acid dehydratase: G7077_04790.
(10) (S)-3-Methyl-2-oxopentanoic acid <=> L-Isoleucine. L-Isoleucine + 2-Oxoglutarate <=> (S)-3-Methyl-2-oxopentanoic acid + L-Glutamate (R02199, EC 2.6.1.42). Catalysed by branched-chain amino acid aminotransferase: G7077_02175, G7077_04760.

[Ornithine biosynthesis, glutamate => ornithine (module M00028, complete in this genome)]
(1) L-Glutamate => N-Acetyl-L-glutamate. Acetyl-CoA + L-Glutamate <=> CoA + N-Acetyl-L-glutamate (R00259, EC 2.3.1.1). Catalysed by glutamate N-acetyltransferase / amino-acid N-acetyltransferase: argJ (G7077_04620).
(2) N-Acetyl-L-glutamate => N-Acetyl-L-glutamate 5-phosphate. ATP + N-Acetyl-L-glutamate <=> ADP + N-Acetyl-L-glutamate 5-phosphate (R02649, EC 2.7.2.8). Catalysed by acetylglutamate kinase: argB (G7077_04625).
(3) N-Acetyl-L-glutamate 5-phosphate => N-Acetyl-L-glutamate 5-semialdehyde. N-Acetyl-L-glutamate 5-semialdehyde + Orthophosphate + NADP+ <=> N-Acetyl-L-glutamate 5-phosphate + NADPH + H+ (R03443, EC 1.2.1.38). Catalysed by N-acetyl-gamma-glutamyl-phosphate reductase: argC (G7077_04615).
(4) N-Acetyl-L-glutamate 5-semialdehyde => N-Acetylornithine. N-Acetylornithine + 2-Oxoglutarate <=> N-Acetyl-L-glutamate 5-semialdehyde + L-Glutamate (R02283, EC 2.6.1.11). Catalysed by acetylornithine/N-succinyldiaminopimelate aminotransferase: G7077_01235.
(5) N-Acetylornithine => L-Ornithine. N-Acetylornithine + L-Glutamate <=> L-Ornithine + N-Acetyl-L-glutamate (R02282, EC 2.3.1.35). Catalysed by glutamate N-acetyltransferase / amino-acid N-acetyltransferase: argJ.

[Leucine biosynthesis, 2-oxoisovalerate => 2-oxoisocaproate (module M00432, complete in this genome)]
(1) 3-Methyl-2-oxobutanoic acid + Acetyl-CoA => alpha-Isopropylmalate. alpha-Isopropylmalate + CoA <=> Acetyl-CoA + 3-Methyl-2-oxobutanoic acid + H2O (R01213, EC 2.3.3.13). Catalysed by 2-isopropylmalate synthase: G7077_04810.
(2) alpha-Isopropylmalate => (2R,3S)-3-Isopropylmalate. alpha-Isopropylmalate <=> 2-Isopropylmaleate + H2O (R03968, EC 4.2.1.33). Catalysed by 3-isopropylmalate/(R)-2-methylmalate dehydratase large subunit: leuC (G7077_04820); 3-isopropylmalate/(R)-2-methylmalate dehydratase small subunit: leuD (G7077_04825). Then: (2R,3S)-3-Isopropylmalate <=> 2-Isopropylmaleate + H2O (R04001, EC 4.2.1.33). Catalysed by 3-isopropylmalate/(R)-2-methylmalate dehydratase large subunit: leuC; 3-isopropylmalate/(R)-2-methylmalate dehydratase small subunit: leuD.
(3) (2R,3S)-3-Isopropylmalate => 4-Methyl-2-oxopentanoate. (2R,3S)-3-Isopropylmalate + NAD+ <=> (2S)-2-Isopropyl-3-oxosuccinate + NADH + H+ (R04426, EC 1.1.1.85). Catalysed by 3-isopropylmalate dehydrogenase: leuB (G7077_04815). Then: 4-Methyl-2-oxopentanoate + CO2 <=> (2S)-2-Isopropyl-3-oxosuccinate (R01652). Non-enzymatic.

[Citrate cycle, first carbon oxidation, oxaloacetate => 2-oxoglutarate (module M00010, partly present)]
(1) Oxaloacetate + Acetyl-CoA => Citrate. Citrate + CoA <=> Acetyl-CoA + H2O + Oxaloacetate (R00351, EC 2.3.3.1). Catalysed by citrate synthase: G7077_13485.
(2) Citrate => Isocitrate. Reaction R01325 then R01900 or R01324. No gene is listed for this step.
(3) Isocitrate => 2-Oxoglutarate. Isocitrate + NADP+ <=> Oxalosuccinate + NADPH + H+ (R01899, EC 1.1.1.42). Catalysed by isocitrate dehydrogenase: G7077_00110. Then: Oxalosuccinate <=> 2-Oxoglutarate + CO2 (R00268, EC 1.1.1.42). Catalysed by isocitrate dehydrogenase: G7077_00110. Alternatively: Isocitrate + NADP+ <=> 2-Oxoglutarate + CO2 + NADPH + H+ (R00267, EC 1.1.1.42). Catalysed by isocitrate dehydrogenase: G7077_00110.

[Isoleucine biosynthesis, pyruvate => 2-oxobutanoate (module M00535, partly present)]
(1) Pyruvate => (R)-2-Methylmalate. Reaction R07399. No gene is listed for this step.
(2) (R)-2-Methylmalate => 2-Methylmaleate. (R)-2-Methylmalate <=> 2-Methylmaleate + H2O (R03896, EC 4.2.1.35). Catalysed by 3-isopropylmalate/(R)-2-methylmalate dehydratase large subunit: leuC; 3-isopropylmalate/(R)-2-methylmalate dehydratase small subunit: leuD.
(3) 2-Methylmaleate => D-erythro-3-Methylmalate. 2-Methylmaleate + H2O <=> D-erythro-3-Methylmalate (R03898, EC 4.2.1.35). Catalysed by 3-isopropylmalate/(R)-2-methylmalate dehydratase large subunit: leuC; 3-isopropylmalate/(R)-2-methylmalate dehydratase small subunit: leuD.
(4) D-erythro-3-Methylmalate => 2-Oxobutanoate. 2-Oxobutanoate + CO2 + NADH + H+ <=> D-erythro-3-Methylmalate + NAD+ (R00994, EC 1.1.1.85). Catalysed by 3-isopropylmalate dehydrogenase: leuB.

[Further reactions]
- L-Aspartate => 4-Phospho-L-aspartate. ATP + L-Aspartate <=> ADP + 4-Phospho-L-aspartate (R00480, EC 2.7.2.4). Catalysed by aspartate kinase: G7077_05170.
- 4-Phospho-L-aspartate => L-Aspartate 4-semialdehyde. L-Aspartate 4-semialdehyde + Orthophosphate + NADP+ <=> 4-Phospho-L-aspartate + NADPH + H+ (R02291, EC 1.2.1.11). Catalysed by aspartate-semialdehyde dehydrogenase: G7077_13075.
- 2-Oxoglutarate => Succinyl-CoA. 2 Reduced ferredoxin + Succinyl-CoA + CO2 + 2 H+ <=> 2 Oxidized ferredoxin + 2-Oxoglutarate + CoA (R01197, EC 1.2.7.11, 1.2.7.3). Catalysed by 2-oxoglutarate/2-oxoacid ferredoxin oxidoreductase subunit alpha: G7077_02570; 2-oxoglutarate/2-oxoacid ferredoxin oxidoreductase subunit beta: G7077_02565.
- 2-Oxoglutarate => Succinyl-CoA. 2-Oxoglutarate + CoA + NAD+ <=> Succinyl-CoA + CO2 + NADH + H+ (R08549, EC 1.2.1.105). Catalysed by 2-oxoglutarate dehydrogenase E1 component: G7077_10440; dihydrolipoyl dehydrogenase: lpdA (G7077_10470), lpdA (G7077_10605); 2-oxoglutarate dehydrogenase E2 component (dihydrolipoamide succinyltransferase): odhB (G7077_10445).
- 2-Oxoadipate => Glutaryl-CoA. 2-Oxoadipate + CoA + NAD+ <=> Glutaryl-CoA + CO2 + NADH + H+ (R01933, EC 1.2.1.-). Catalysed by dihydrolipoyl dehydrogenase: lpdA; 2-oxoglutarate dehydrogenase E2 component (dihydrolipoamide succinyltransferase): odhB.
- Pyruvate => Acetyl-CoA. Pyruvate + CoA + NAD+ <=> Acetyl-CoA + CO2 + NADH + H+ (R00209, EC 1.2.1.104). Catalysed by pyruvate dehydrogenase E1 component subunit alpha: pdhA (G7077_00525); pyruvate dehydrogenase E1 component subunit beta: G7077_00520; dihydrolipoyl dehydrogenase: lpdA; pyruvate dehydrogenase E2 component (dihydrolipoyllysine-residue acetyltransferase): G7077_10595.
- Pyruvate => Acetyl-CoA. 2 Reduced ferredoxin + Acetyl-CoA + CO2 + 2 H+ <=> 2 Oxidized ferredoxin + Pyruvate + CoA (R01196, EC 1.2.7.11). Catalysed by 2-oxoglutarate/2-oxoacid ferredoxin oxidoreductase subunit alpha: G7077_02570; 2-oxoglutarate/2-oxoacid ferredoxin oxidoreductase subunit beta: G7077_02565.
- 3-Methyl-2-oxobutanoic acid => 2-Methylpropanoyl-CoA. 3-Methyl-2-oxobutanoic acid + CoA + NAD+ <=> 2-Methylpropanoyl-CoA + CO2 + NADH + H+ (R01210, EC 1.2.1.25). Catalysed by 2-oxoisovalerate dehydrogenase E1 component subunit alpha: G7077_10000; 2-oxoisovalerate dehydrogenase E1 component subunit beta: G7077_09995; dihydrolipoyl dehydrogenase: lpdA; 2-oxoisovalerate dehydrogenase E2 component (dihydrolipoyl transacylase): G7077_09990.
- 2-Oxobutanoate <=> (S)-2-Aminobutanoate. (S)-2-Aminobutanoate + 2-Oxoglutarate <=> 2-Oxobutanoate + L-Glutamate (R10991, EC 2.6.1.42). Catalysed by branched-chain amino acid aminotransferase: G7077_02175, G7077_04760.
- (S)-3-Methyl-2-oxopentanoic acid => (S)-2-Methylbutanoyl-CoA. (S)-3-Methyl-2-oxopentanoic acid + CoA + NAD+ <=> (S)-2-Methylbutanoyl-CoA + CO2 + NADH + H+ (R03171, EC 1.2.1.25). Catalysed by 2-oxoisovalerate dehydrogenase E1 component subunit alpha: G7077_10000; 2-oxoisovalerate dehydrogenase E1 component subunit beta: G7077_09995; dihydrolipoyl dehydrogenase: lpdA; 2-oxoisovalerate dehydrogenase E2 component (dihydrolipoyl transacylase): G7077_09990.
- alpha-Isopropylmalate => (2R,3S)-3-Isopropylmalate. (2R,3S)-3-Isopropylmalate <=> alpha-Isopropylmalate (R10170, EC 4.2.1.33). Catalysed by 3-isopropylmalate/(R)-2-methylmalate dehydratase large subunit: leuC; 3-isopropylmalate/(R)-2-methylmalate dehydratase small subunit: leuD.
- (2R,3S)-3-Isopropylmalate => 4-Methyl-2-oxopentanoate. (2R,3S)-3-Isopropylmalate + NAD+ <=> 4-Methyl-2-oxopentanoate + CO2 + NADH + H+ (R10052, EC 1.1.1.85). Catalysed by 3-isopropylmalate dehydrogenase: leuB.
- 4-Methyl-2-oxopentanoate <=> L-Leucine. L-Leucine + 2-Oxoglutarate <=> 4-Methyl-2-oxopentanoate + L-Glutamate (R01090, EC 2.6.1.42). Catalysed by branched-chain amino acid aminotransferase: G7077_02175, G7077_04760.
- 4-Methyl-2-oxopentanoate => 3-Methylbutanoyl-CoA. 4-Methyl-2-oxopentanoate + CoA + NAD+ <=> 3-Methylbutanoyl-CoA + CO2 + NADH + H+ (R01651, EC 1.2.1.25). Catalysed by 2-oxoisovalerate dehydrogenase E1 component subunit alpha: G7077_10000; 2-oxoisovalerate dehydrogenase E1 component subunit beta: G7077_09995; dihydrolipoyl dehydrogenase: lpdA; 2-oxoisovalerate dehydrogenase E2 component (dihydrolipoyl transacylase): G7077_09990.
- 2-(2'-Methylthio)ethylmalic acid <=> 3-(2'-Methylthio)ethylmalic acid (R08620, EC 4.2.1.170). Catalysed by 3-isopropylmalate/(R)-2-methylmalate dehydratase large subunit: leuC.
- Links 2-Oxo-5-methylthiopentanoic acid and Homomethionine. 2-Oxo-5-methylthiopentanoic acid + L-Amino acid <=> Homomethionine + 2-Oxo acid (R08622, EC 2.6.1.-). Catalysed by branched-chain amino acid aminotransferase: G7077_02175, G7077_04760.
- 2-(3'-Methylthio)propylmalic acid <=> 3-(3'-Methylthio)propylmalic acid (R08624, EC 4.2.1.170). Catalysed by 3-isopropylmalate/(R)-2-methylmalate dehydratase large subunit: leuC.
- Links 2-Oxo-6-methylthiohexanoic acid and Dihomomethionine. 2-Oxo-6-methylthiohexanoic acid + L-Amino acid <=> Dihomomethionine + 2-Oxo acid (R08626, EC 2.6.1.-). Catalysed by branched-chain amino acid aminotransferase: G7077_02175, G7077_04760.
- 2-(4'-Methylthio)butylmalic acid <=> 3-(4'-Methylthio)butylmalic acid (R08628, EC 4.2.1.170). Catalysed by 3-isopropylmalate/(R)-2-methylmalate dehydratase large subunit: leuC.
- 2-(5'-Methylthio)pentylmalic acid <=> 3-(5'-Methylthio)pentylmalic acid (R08634, EC 4.2.1.170). Catalysed by 3-isopropylmalate/(R)-2-methylmalate dehydratase large subunit: leuC.
- 2-(6'-Methylthio)hexylmalic acid <=> 3-(6'-Methylthio)hexylmalic acid (R08641, EC 4.2.1.170). Catalysed by 3-isopropylmalate/(R)-2-methylmalate dehydratase large subunit: leuC.
- 2-(7'-Methylthio)heptylmalic acid <=> 3-(7'-Methylthio)heptylmalic acid (R08645, EC 4.2.1.170). Catalysed by 3-isopropylmalate/(R)-2-methylmalate dehydratase large subunit: leuC.

[Modules complete in this genome]
- Valine/isoleucine biosynthesis, pyruvate => valine / 2-oxobutanoate => isoleucine (M00019)
- Ornithine biosynthesis, glutamate => ornithine (M00028)
- Citrate cycle, second carbon oxidation, 2-oxoglutarate => oxaloacetate (M00011)
- Leucine biosynthesis, 2-oxoisovalerate => 2-oxoisocaproate (M00432)
- Pyruvate oxidation, pyruvate => acetyl-CoA (M00307)
